Arginine and proline metabolism in Lactiplantibacillus plantarum WJL
Subsystem of Lactobacillus plantarum WJL (Tjmoutinho/Lactobacillus), a genome-scale metabolic model of Lactiplantibacillus plantarum WJL. It holds 21 reactions and 18 genes.
The model file names no subsystems; reactions are grouped by the subsystem or pathway that their identifiers have in BiGG, VMH, KEGG or MetaCyc, so a group may be only a fragment of its pathway.

reaction | equation | compartment | EC | gene rule | PMID
rxn02090_c: Creatinine iminohydrolase | H2O + H+ + Creatinine <-> NH3 + N-Methylhydantoin | cytosol | 3.5.4.1, 3.5.4.21 | 1350466_._4_._peg_._317 | -
rxn01635_c: 1-Pyrroline-4-hydroxy-2-carboxylate aminohydrolase (decyclizing) | NH3 + 2,5-Dioxopentanoate -> H2O + H+ + 1-Pyrroline-4-hydroxy-2-carboxylate | cytosol | 3.5.4.22 | 1350466_._4_._peg_._315 | -
rxn05127_c: gamma-glutamyl-gamma aminobutyric acid dehydrogenase | H2O + NADP + gamma-glutamyl-gamma-butyraldehyde -> NADPH + 2 H+ + gamma-Glutamyl-GABA | cytosol | 1.2.1.- | 1350466_._4_._peg_._1268 | -
rxn01637_c: N2-Acetyl-L-ornithine:2-oxoglutarate aminotransferase | 2-Oxoglutarate + N-Acetylornithine <-> L-Glutamate + 2-Acetamido-5-oxopentanoate | cytosol | 2.6.1.11 | 1350466_._4_._peg_._2693 | -
rxn00179_c: ATP:L-glutamate 5-phosphotransferase | ATP + L-Glutamate <-> ADP + L-Glutamyl 5-phosphate | cytosol | 2.7.2.11 | 1350466_._4_._peg_._2228 | -
rxn02373_c: L-glutamate-5-semialdehyde:NADP+ 5-oxidoreductase (phosphorylating) | NADPH + H+ + L-Glutamyl 5-phosphate -> NADP + Phosphate + L-Glutamate5-semialdehyde | cytosol | 1.2.1.41 | 1350466_._4_._peg_._2229 | -
rxn02374_c: L-glutamate 5-semialdehyde dehydratase (spontaneous) | L-Glutamate5-semialdehyde -> H2O + H+ + 1-Pyrroline-5-carboxylate | cytosol | - | - | -
rxn00931_c: L-Proline:NADP+ 5-oxidoreductase | NADP + L-Proline <-> NADPH + 2 H+ + 1-Pyrroline-5-carboxylate | cytosol | 1.5.1.2 | 1350466_._4_._peg_._2723 | -
rxn00929_c: L-Proline:NAD+ 5-oxidoreductase | NAD + L-Proline <-> NADH + 2 H+ + 1-Pyrroline-5-carboxylate | cytosol | 1.5.1.2 | 1350466_._4_._peg_._2723 | -
rxn00192_c: Acetyl-CoA:L-glutamate N-acetyltransferase | Acetyl-CoA + L-Glutamate -> CoA + H+ + N-Acetyl-L-glutamate | cytosol | 2.3.1.1 | 1350466_._4_._peg_._2691 | -
rxn01636_c: N2-Acetyl-L-ornithine:L-glutamate N-acetyltransferase | L-Glutamate + N-Acetylornithine <-> Ornithine + N-Acetyl-L-glutamate | cytosol | 2.3.1.35 | 1350466_._4_._peg_._2691 | -
rxn00470_c: L-ornithine carboxy-lyase (putrescine-forming) | Ornithine + H+ -> CO2 + Putrescine | cytosol | 4.1.1.17 | 1350466_._4_._peg_._540 | -
rxn01461_c: L-Arginine:4-aminobutanoate amidinotransferase | L-Arginine + GABA <-> Ornithine + 4-Guanidinobutanoate | cytosol | 2.1.4.1 | 1350466_._4_._peg_._1292 or 1350466_._4_._peg_._2071 | -
rxn01019_c: Carbamoyl-phosphate:L-ornithine carbamoyltransferase | Ornithine + Carbamoylphosphate -> Phosphate + H+ + Citrulline | cytosol | 2.1.3.3 | 1350466_._4_._peg_._2694 | -
rxn01917_c: ATP:N-acetyl-L-glutamate 5-phosphotransferase | ATP + N-Acetyl-L-glutamate <-> ADP + n-acetylglutamyl-phosphate | cytosol | 2.7.2.8 | 1350466_._4_._peg_._2692 or 1350466_._4_._peg_._2692 | -
rxn02465_c: N-acetyl-L-glutamate-5-semialdehyde:NADP+ 5-oxidoreductase (phosphrylating) | NADPH + H+ + n-acetylglutamyl-phosphate -> NADP + Phosphate + 2-Acetamido-5-oxopentanoate | cytosol | 1.2.1.38 | 1350466_._4_._peg_._2690 | -
rxn02275_c: 4-Guanidinobutanamide amidohydrolase | H2O + 4-Guanidinobutanamide -> NH3 + 4-Guanidinobutanoate | cytosol | 3.5.1.4 | 1350466_._4_._peg_._2613 | -
rxn05012_c: carbamoyl-phosphate:N2-acetyl-L-ornithine carbamoyltransferase | Carbamoylphosphate + N-Acetylornithine -> Phosphate + H+ + N-Acetyl-L-citrulline | cytosol | 2.1.3.9 | 1350466_._4_._peg_._2070 or 1350466_._4_._peg_._3252 | -
rxn01459_c: 4-Aminobutyraldehyde:NAD+ oxidoreductase | H2O + NADP + 4-Aminobutanal -> NADPH + 2 H+ + GABA | cytosol | 1.2.1.3 | 1350466_._4_._peg_._2278 | -
rxn01851_c: 4-aminobutanal:NAD+ 1-oxidoreductase | H2O + NAD + 4-Aminobutanal -> NADH + 2 H+ + GABA | cytosol | 1.2.1.-, 1.2.1.19, 1.2.1.3 | 1350466_._4_._peg_._2278 or 1350466_._4_._peg_._1268 | -
rxn05126_c: rxn05126 | H2O + NAD + gamma-glutamyl-gamma-butyraldehyde -> NADH + 2 H+ + gamma-Glutamyl-GABA | cytosol | 1.2.1.- | 1350466_._4_._peg_._1268 | -